One subsystem of AGORA2 Bacillus cereus BAG1X1 3, a genome-scale metabolic model of Bacillus cereus BAG1X1 3, version 2.01: 3 reactions and 3 genes.

reaction | equation | compartment | EC | gene rule | PMID
S-Adenosyl-L-methionine:unsaturated-phospholipid methyltransferase | S-Adenosyl-L-methionine + Phospholipid olefinic fatty acid ⇌ S-Adenosyl-L-homocysteine + proton + Phospholipid methylene fatty acid | cytosol | - | ICG_RS19685 | -
S-Adenosyl-L-methionine: Avermectin B2a aglycone methyltransferase | Avermectin B2a aglycone + S-Adenosyl-L-methionine ⇌ S-Adenosyl-L-homocysteine + Avermectin A2a aglycone + proton | cytosol | - | WP_000428761.1 or ICG_RS21295 | -
S-adenosyl-L-homocysteine:Norgalanthamine N-methyltransferase | S-Adenosyl-L-methionine + Epinorgalanthamine ⇌ S-Adenosyl-L-homocysteine + Galanthamine + proton | cytosol | - | WP_000428761.1 or ICG_RS21295 | -

Genes: ICG_RS19685, WP_000428761.1, ICG_RS21295

Subsystem: Isoquinoline alkaloid biosynthesis